AGORA2 Escherichia coli PA35: Urea cycle
Organism: Escherichia coli PA35
7 reactions and 10 genes.

1. N-acetylglutamate synthase, EC 2.3.1.1
   Acetyl-CoA + L-glutamate -> N-acetyl-L-glutamate(2-) + CoA + H+  (cytosol)
   Genes: 1051352.3.3853_1.peg

2. Acetylornithine deacetylase, reversible, EC 3.5.1.14, 3.5.1.16
   N(2)-acetyl-L-ornithine + H2O <-> Acetate + Ornithine  (cytosol)
   Genes: 1051352.3.2160.peg or 1051352.3.2608_10.peg or 1051352.3.3684.peg or 1051352.3.4365.peg

3. ornithine carbamoyltransferase, EC 2.1.3.3
   Carbamoyl phosphate + Ornithine <-> L-citrulline + H+ + phosphate  (cytosol)
   Genes: 1051352.3.308_21.peg

4. Ornithine Decarboxylase, EC 4.1.1.17
   H+ + Ornithine -> CO2 + Putrescine  (cytosol)
   Genes: BC24_RS19100 or BC24_RS00350

5. Spermidine Synthase, EC 2.5.1.16
   S-Adenosylmethioninamine + Putrescine -> 5-Methylthioadenosine + H+ + Spermidine  (cytosol)
   Genes: BC24_RS21970

6. N-acetyl-g-glutamyl-phosphate reductase, EC 1.2.1.38
   2-acetamido-5-oxopentanoate + NADP+ + phosphate <-> N-acetyl-L-gamma-glutamyl phosphate(3-) + H+ + NADPH  (cytosol)
   Genes: 1051352.3.5069.peg

7. L-Glutamate 5-Semialdehyde Dehydratase (Spontaneous)
   L-Glutamate 5-semialdehyde -> 1-Pyrroline-5-carboxylate + H2O + H+  (cytosol)

Genes: 1051352.3.3853_1.peg, 1051352.3.2160.peg, 1051352.3.2608_10.peg, 1051352.3.3684.peg, 1051352.3.4365.peg, 1051352.3.5069.peg, 1051352.3.308_21.peg, BC24_RS19100, BC24_RS00350, BC24_RS21970